AGORA2 Acinetobacter baumannii ABNIH23: Pentose phosphate pathway
Organism: Acinetobacter baumannii ABNIH23
16 reactions and 14 genes.

- ATP + 2-deoxy-D-ribose -> 2-deoxy-D-ribose 5-phosphate(2-) + ADP + H+ in the cytosol. Deoxyribokinase (EC 2.7.1.15), encoded by ABNIH23_RS29075. Rhea 30874; KEGG R02750; MetaNetX MNXR97781.
- Sedoheptulose 1,7-bisphosphate <-> Dihydroxyacetone phosphate + D-Erythrose 4-phosphate in the cytosol. Sedoheptulose 1,7-bisphosphate D-glyceraldehyde-3-phosphate-lyase (EC 4.1.2.13), encoded by ABNIH23_RS27625. MetaNetX MNXR2186.
- Glyceraldehyde 3-phosphate + Sedoheptulose 7-phosphate <-> D-Erythrose 4-phosphate + D-Fructose 6-phosphate in the cytosol. Transaldolase (EC 2.2.1.2), encoded by 1094487.3.1781_41.peg. KEGG R01827; MetaNetX MNXR104715.
- D-Erythrose 4-phosphate + D-xylulose 5-phosphate(2-) <-> D-Fructose 6-phosphate + Glyceraldehyde 3-phosphate in the cytosol. Transketolase (EC 2.2.1.1), encoded by 1094487.3.192_44.peg or 1094487.3.193_43.peg or 1094487.3.2504_42.peg. KEGG R01830; MetaNetX MNXR104869.
- 2-Dehydro-3-deoxy-D-gluconate 6-phosphate <-> Glyceraldehyde 3-phosphate + Pyruvate in the cytosol. 2-dehydro-3-deoxy-D-gluconate-6-phosphate (EC 4.1.2.14), encoded by 1094487.3.965_1.peg. MetaNetX MNXR55318.
- alpha-D-Ribose 5-phosphate + D-xylulose 5-phosphate(2-) <-> Glyceraldehyde 3-phosphate + Sedoheptulose 7-phosphate in the cytosol. Transketolase (EC 2.2.1.1), encoded by 1094487.3.192_44.peg or 1094487.3.193_43.peg or 1094487.3.2504_42.peg. MetaNetX MNXR104868.
- D-glucose [periplasm] + H2O [periplasm] + Ubiquinone-8 [cytosol] -> D-gluconate [periplasm] + H+ [periplasm] + Ubiquinol-8 [cytosol]. Glucose dehydrogenase (ubiquinone-8 as acceptor), periplasmatic, no gene assigned.
- ATP + D-gluconate -> 6-Phospho-D-gluconate + ADP + H+ in the cytosol. gluconokinase (EC 2.7.1.12), encoded by ABNIH23_RS25245. Rhea 19436; KEGG R01737; MetaNetX MNXR100390.
- 6-Phospho-D-gluconate -> 2-Dehydro-3-deoxy-D-gluconate 6-phosphate + H2O in the cytosol. 6-phosphogluconate dehydratase (EC 4.2.1.12), encoded by 1094487.3.966_2.peg. MetaNetX MNXR1874.
- beta D-glucose + Menaquinone 8 <-> Gluconolactone + Menaquinol 8 in the cytosol. beta-D-Glucose:quinone 1-oxoreductase (menaquinone), encoded by 1094487.3.1235_17.peg.
- beta D-glucose + Ubiquinone-8 -> Gluconolactone + Ubiquinol-8 in the cytosol. beta-D-Glucose:quinone 1-oxoreductase (ubiquinone), irreversible, encoded by 1094487.3.1235_17.peg.
- alpha-D-Ribose 1-phosphate <-> alpha-D-Ribose 5-phosphate in the cytosol. Phosphopentomutase (EC 5.4.2.-, 5.4.2.2, 5.4.2.7), no gene assigned. MetaNetX MNXR103115.
- ATP + alpha-D-Ribose 5-phosphate <-> AMP + H+ + 5-Phospho-alpha-D-ribose 1-diphosphate in the cytosol. Phosphoribosylpyrophosphate Synthetase (EC 2.7.6.1), encoded by ABNIH23_RS33945 or ABNIH23_RS25295. MetaNetX MNXR103215.
- alpha-D-Ribose 5-phosphate <-> D-ribulose 5-phosphate(2-) in the cytosol. Ribose-5-Phosphate Isomerase (EC 5.3.1.6), encoded by 1094487.3.1731_39.peg. MetaNetX MNXR104084.
- D-ribulose 5-phosphate(2-) <-> D-xylulose 5-phosphate(2-) in the cytosol. Ribulose 5-Phosphate 3-Epimerase (EC 5.1.3.1), encoded by ABNIH23_RS26110. KEGG R01529; MetaNetX MNXR104083.
- ATP + D-ribose -> ADP + H+ + alpha-D-Ribose 5-phosphate in the cytosol. Ribokinase (EC 2.7.1.15), encoded by ABNIH23_RS29075. MetaNetX MNXR103431.